# Pentose and glucuronate interconversions - Escherichia coli BL21-Gold(DE3)pLysS AG
KEGG pathway ebd00040
Organism: Escherichia coli BL21-Gold(DE3)pLysS AG (Prokaryotes > Bacteria > Enterobacteria > Escherichia)
Genes are placed on KEGG's reference pathway by orthology. The organism may not use every step.
Class: Metabolism > Carbohydrate metabolism

Glucuronate degradation, glucuronate => pyruvate + glyceraldehyde-3P (module M00061, complete in this genome)
(1) D-Glucuronate <=> D-Fructuronate (R01482, EC 5.3.1.12). Catalysed by glucuronate isomerase: ECBD_0648.
(2) D-Fructuronate <=> D-Mannonate. D-Mannonate + NAD+ <=> D-Fructuronate + NADH + H+ (R02454, EC 1.1.1.57). Catalysed by fructuronate reductase: ECBD_2097, ECBD_3712.
(3) D-Mannonate <=> 2-Dehydro-3-deoxy-D-gluconate. D-Mannonate <=> 2-Dehydro-3-deoxy-D-gluconate + H2O (R05606, EC 4.2.1.8). Catalysed by mannonate dehydratase: ECBD_3713; mannonate dehydratase: ECBD_2065.
(4) 2-Dehydro-3-deoxy-D-gluconate <=> 2-Dehydro-3-deoxy-6-phospho-D-gluconate. ATP + 2-Dehydro-3-deoxy-D-gluconate <=> ADP + 2-Dehydro-3-deoxy-6-phospho-D-gluconate (R01541, EC 2.7.1.45). Catalysed by 2-dehydro-3-deoxygluconokinase: ECBD_0213.
(5) 2-Dehydro-3-deoxy-6-phospho-D-gluconate <=> Pyruvate + D-Glyceraldehyde 3-phosphate. 2-Dehydro-3-deoxy-6-phospho-D-gluconate <=> D-Glyceraldehyde 3-phosphate + Pyruvate (R05605, EC 4.1.2.14). Catalysed by 2-dehydro-3-deoxyphosphogluconate aldolase / (4S)-4-hydroxy-2-oxoglutarate aldolase: ECBD_1789.

Galacturonate degradation, bacteria, galacturonate => pyruvate + glyceraldehyde-3P (module M00631, complete in this genome)
(1) D-Galacturonate <=> D-Tagaturonate (R01983, EC 5.3.1.12). Catalysed by glucuronate isomerase: ECBD_0648.
(2) D-Tagaturonate => D-Altronate. D-Altronate + NAD+ <=> D-Tagaturonate + NADH + H+ (R02555, EC 1.1.1.58). Catalysed by tagaturonate reductase: ECBD_2121.
(3) D-Altronate => 2-Dehydro-3-deoxy-D-gluconate. D-Altronate <=> 2-Dehydro-3-deoxy-D-gluconate + H2O (R01540, EC 4.2.1.7). Catalysed by altronate hydrolase: ECBD_0649.
(4) 2-Dehydro-3-deoxy-D-gluconate <=> 2-Dehydro-3-deoxy-6-phospho-D-gluconate. Reaction R01541 (ECBD_0213), as in step 4 of module M00061.
(5) 2-Dehydro-3-deoxy-6-phospho-D-gluconate <=> Pyruvate + D-Glyceraldehyde 3-phosphate. Reaction R05605 (ECBD_1789), as in step 5 of module M00061.

Further reactions
UDP-glucose <=> UDP-glucuronate. UDP-glucose + H2O + 2 NAD+ <=> UDP-glucuronate + 2 NADH + 2 H+ (R00286, EC 1.1.1.22). Catalysed by UDPglucose 6-dehydrogenase: ECBD_1631.
beta-D-Glucuronoside => D-Glucuronate. H2O + beta-D-Glucuronoside <=> D-Glucuronate + Alcohol (R01478, EC 3.2.1.31). Catalysed by beta-glucuronidase: ECBD_2028.
Xylitol <=> D-Xylulose. Xylitol + NAD+ <=> D-Xylulose + NADH + H+ (R01896, EC 1.1.1.14). Catalysed by L-iditol 2-dehydrogenase: ECBD_1870.
D-Xylulose <=> D-Xylulose 5-phosphate. ATP + D-Xylulose <=> ADP + D-Xylulose 5-phosphate (R01639, EC 2.7.1.17). Catalysed by xylulokinase: ECBD_0170.
Pectin => Pectate. Pectin + n H2O <=> n Methanol + Pectate (R02362, EC 3.1.1.11). Catalysed by pectinesterase: ECBD_2910.
D-Glucose 1-phosphate => UDP-glucose. UTP + D-Glucose 1-phosphate <=> Diphosphate + UDP-glucose (R00289, EC 2.7.7.9). Catalysed by UTP--glucose-1-phosphate uridylyltransferase: ECBD_1613, ECBD_2386.
L-Gulonate <=> D-Fructuronate. L-Gulonate + NAD+ <=> D-Fructuronate + NADH + H+ (R10848, EC 1.1.1.380). Catalysed by L-gulonate 5-dehydrogenase: ECBD_2066.
3-Dehydro-L-gulonate <=> (4R,5S)-4,5,6-Trihydroxy-2,3-dioxohexanoate. 3-Dehydro-L-gulonate + NAD+ <=> (4R,5S)-4,5,6-Trihydroxy-2,3-dioxohexanoate + NADH + H+ (R02637, EC 1.1.1.130). Catalysed by 3-dehydro-L-gulonate 2-dehydrogenase: ECBD_0159.
3-Dehydro-L-gulonate <=> (4R,5S)-4,5,6-Trihydroxy-2,3-dioxohexanoate. 3-Dehydro-L-gulonate + NADP+ <=> (4R,5S)-4,5,6-Trihydroxy-2,3-dioxohexanoate + NADPH + H+ (R02639, EC 1.1.1.130). Catalysed by 3-dehydro-L-gulonate 2-dehydrogenase: ECBD_0159.
3-Dehydro-L-gulonate => 3-Dehydro-L-gulonate 6-phosphate. 3-Dehydro-L-gulonate + ATP <=> 3-Dehydro-L-gulonate 6-phosphate + ADP (R07127, EC 2.7.1.53). Catalysed by L-xylulokinase: ECBD_0154.
3-Dehydro-L-gulonate 6-phosphate => L-Xylulose 5-phosphate. 3-Dehydro-L-gulonate 6-phosphate + H+ <=> L-Xylulose 5-phosphate + CO2 (R07125, EC 4.1.1.85). Catalysed by 3-dehydro-L-gulonate-6-phosphate decarboxylase: ECBD_0153, ECBD_3838.
L-Xylulose <=> L-Xylulose 5-phosphate. ATP + L-Xylulose <=> ADP + L-Xylulose 5-phosphate (R01901, EC 2.7.1.53). Catalysed by L-xylulokinase: ECBD_0154.
L-Xylulose <=> L-Xylulose 1-phosphate. ATP + L-Xylulose <=> ADP + L-Xylulose 1-phosphate (R01902, EC 2.7.1.5). Catalysed by rhamnulokinase: ECBD_4120.
L-Xylulose 1-phosphate <=> Glycerone phosphate + Glycolaldehyde (R01785, EC 4.1.2.19). Catalysed by rhamnulose-1-phosphate aldolase: ECBD_4122.
D-Xylose <=> D-Xylulose (R01432, EC 5.3.1.5). Catalysed by xylose isomerase: ECBD_0169.
5-Dehydro-4-deoxy-D-glucuronate <=> (4S)-4,6-Dihydroxy-2,5-dioxohexanoate (R04383, EC 5.3.1.17). Catalysed by 4-deoxy-L-threo-5-hexosulose-uronate ketol-isomerase: ECBD_0879.
D-Ribulose 5-phosphate <=> D-Xylulose 5-phosphate (R01529, EC 5.1.3.1). Catalysed by ribulose-phosphate 3-epimerase: ECBD_0361.
D-Arabinose <=> D-Ribulose (R01577, EC 5.3.1.3). Catalysed by L-fucose/D-arabinose isomerase: ECBD_0920.
D-Ribulose <=> D-Ribulose 5-phosphate. ATP + D-Ribulose <=> ADP + D-Ribulose 5-phosphate (R01526, EC 2.7.1.16, 2.7.1.47). Catalysed by L-ribulokinase: ECBD_3554; D-ribulokinase: ECBD_0924.
D-Ribulose => D-Ribulose 1-phosphate. ATP + D-Ribulose <=> ADP + D-Ribulose 1-phosphate (R12695, EC 2.7.1.51). Catalysed by L-fuculokinase: ECBD_0919.
L-Arabinose <=> L-Ribulose (R01761, EC 5.3.1.4). Catalysed by L-arabinose isomerase: ECBD_3555.
L-Ribulose <=> L-Ribulose 5-phosphate. ATP + L-Ribulose <=> ADP + L-Ribulose 5-phosphate (R02439, EC 2.7.1.16). Catalysed by L-ribulokinase: ECBD_3554.
L-Ribulose 5-phosphate <=> L-Xylulose 5-phosphate (R03244, EC 5.1.3.22). Catalysed by L-ribulose-5-phosphate 3-epimerase: ECBD_0152, ECBD_3837.
L-Ribulose 5-phosphate <=> D-Xylulose 5-phosphate (R05850, EC 5.1.3.4). Catalysed by L-ribulose-5-phosphate 4-epimerase: ECBD_0151, ECBD_3556, ECBD_3836.

Compounds on the reference map, across all species
Pyruvate; 2-Oxoglutarate; UDP-glucose; D-Glucose 1-phosphate; Glycerone phosphate; Glycerol; UDP-glucuronate; D-Xylose; D-Glucuronate; D-Ribulose 5-phosphate; 2-Dehydro-3-deoxy-D-gluconate; D-Arabinose; D-Xylulose 5-phosphate; L-Arabinose; Glycolaldehyde; D-Ribulose; D-Xylulose; L-Xylulose; D-Galacturonate; Xylitol; 2,5-Dioxopentanoate; Pectate; Ribitol; D-Lyxose; D-Xylonate; L-Ribulose; D-Mannonate; L-Arabitol; D-Tagaturonate; 3-Dehydro-L-gulonate; Pectin; CDP-ribitol; L-Gulonate; D-Altronate; D-Fructuronate; D-Ribitol 5-phosphate; L-Ribulose 5-phosphate; L-Lyxose; D-Arabitol; D-Xylonolactone; Digalacturonate; L-Glyceraldehyde; D-Xylono-1,4-lactone; beta-D-Glucuronoside; L-Xylulose 5-phosphate; 2-Dehydro-3-deoxy-D-xylonate; 5-Dehydro-4-deoxy-D-glucuronate; (4S)-4,6-Dihydroxy-2,5-dioxohexanoate; (4R,5S)-4,5,6-Trihydroxy-2,3-dioxohexanoate; D-Glucuronate 1-phosphate; L-Xylonate; L-Lyxonate; 4-(4-Deoxy-alpha-D-gluc-4-enuronosyl)-D-galacturonate; L-Xylulose 1-phosphate; 3-Dehydro-L-gulonate 6-phosphate; L-Galactonate; 2-Dehydro-3-deoxy-L-galactonate; D-Ribulose 1-phosphate; 4-Deoxy-L-threo-hex-4-enopyranuronate

Modules complete in this genome
Glucuronate degradation, glucuronate => pyruvate + glyceraldehyde-3P (M00061)
Galacturonate degradation, bacteria, galacturonate => pyruvate + glyceraldehyde-3P (M00631)

Related pathways
Glycolysis / Gluconeogenesis; Citrate cycle (TCA cycle); Pentose phosphate pathway; Galactose metabolism; Ascorbate and aldarate metabolism; Starch and sucrose metabolism; Amino sugar and nucleotide sugar metabolism; Glycerolipid metabolism; Inositol phosphate metabolism; Riboflavin metabolism
